SRR9274794.asm1 (Gibbons-Lab/2021_microbiome_course_data): PHAs Metabolism
Organism: an organism or community that the file does not name
73 reactions and 1 gene.
The model file names no subsystems; reactions are grouped by the subsystem or pathway that their identifiers have in BiGG, VMH, KEGG or MetaCyc, so a group may be only a fragment of its pathway.

- 3 oxo 4Z decenoyl CoA + H+ + NADPH ⇌ 3 Hydroxy 4Z decenoyl CoA + NADP+ in the cytosol. 3R  3 Hydroxyacyl CoANADP oxidoreductase, no gene assigned.
- 3 Hydroxy 4Z decenoyl CoA ⇌ 2 trans 4 cis decadienoyl CoA + H2O in the cytosol. 3 hydroxyacyl Coa dehydratase   R  3 hydroxy  4Z  decenyl CoA, no gene assigned.
- 3 Hydroxy 4Z decenoyl CoA + H2O → 3 Hydroxy 4Z decenic acid + CoA + H+ in the cytosol. R hydroxy phenyl acyl CoA thioesterase  C101, encoded by k141_14_59.
- 3 Hydroxy 4Z decenic acid + ATP + CoA → 3 Hydroxy 4Z decenoyl CoA + AMP + Diphosphate in the cytosol. R 3 Hydroxyacid Acyl CoA Synthetase  C101, no gene assigned.
- 3 oxo 5Z tetradecenyl CoA + H+ + NADPH ⇌ 3 hydroxy 5Z tetradecenyl CoA + NADP+ in the cytosol. R  Hydroxyacyl CoANADP oxidoreductase, no gene assigned.
- 3 hydroxy 5Z tetradecenyl CoA ⇌ H2O + Trans cis tetradeca 2 5 dienoyl CoA in the cytosol. 3 hydroxyacyl Coa dehydratase   3R  3 hydroxy  5Z  tetradecenyl CoA, no gene assigned.
- 3 hydroxy 5Z tetradecenyl CoA + H2O → 3 hydroxy 5Z tetradecenic acid + CoA + H+ in the cytosol. R hydroxy acyl CoA thioesterase  C141, encoded by k141_14_59.
- 3 hydroxy 5Z tetradecenic acid + ATP + CoA → 3 hydroxy 5Z tetradecenyl CoA + AMP + Diphosphate in the cytosol. R 3 Hydroxyacid Acyl CoA Synthetase  C141, no gene assigned.
- 3 oxoheptanoyl CoA + H+ + NADPH ⇌ 3 Hydroxyheptanoyl CoA + NADP+ in the cytosol. 3R  3 Hydroxyacyl CoANADP oxidoreductase, no gene assigned.
- 3 Hydroxyheptanoyl CoA ⇌ H2O + Hep 2 enoyl CoA in the cytosol. 3 hydroxyacyl Coa dehydratase   3R  3 hydroxyheptanoyl CoA, no gene assigned.
- 3 Hydroxyheptanoyl CoA + H2O → 3 hydroxyheptanoic acid + CoA + H+ in the cytosol. R hydroxy acyl CoA thioesterase  C70, encoded by k141_14_59.
- 3 hydroxyheptanoic acid + ATP + CoA → 3 Hydroxyheptanoyl CoA + AMP + Diphosphate in the cytosol. R 3 Hydroxyacid Acyl CoA Synthetase  C70, no gene assigned.
- 3 Oxononanoyl CoA + H+ + NADPH ⇌ 3 Hydroxynonanoyl CoA + NADP+ in the cytosol. 3R  3 Hydroxyacyl CoANADP oxidoreductase, no gene assigned.
- 3 Hydroxynonanoyl CoA ⇌ H2O + Nona 2 enoyl CoA in the cytosol. 3 hydroxyacyl Coa dehydratase   3R  3 hydroxynonanoyl CoA, no gene assigned.
- 3 Hydroxynonanoyl CoA + H2O → 3 hydroxynonanoic acid + CoA + H+ in the cytosol. R hydroxy acyl CoA thioesterase  C90, encoded by k141_14_59.
- 3 hydroxynonanoic acid + ATP + CoA → 3 Hydroxynonanoyl CoA + AMP + Diphosphate in the cytosol. R 3 Hydroxyacid Acyl CoA Synthetase  C90, no gene assigned.
- 3 Oxophenyldecanoyl CoA + H+ + NADPH ⇌ 3 Hydroxyphenyldecanoyl CoA + NADP+ in the cytosol. R  Hydroxyacyl CoANADP oxidoreductase, no gene assigned.
- 3 Hydroxyphenyldecanoyl CoA ⇌ H2O + Phenyl deca 2 enoyl CoA in the cytosol. 3 hydroxyacyl Coa dehydratase   3R  3 hydroxyphenyldecanoyl CoA, no gene assigned.
- 3 Hydroxyphenyldecanoyl CoA + H2O → 3 Hydroxy 10 phenyldecanoic acid + CoA + H+ in the cytosol. R hydroxy phenyl acyl CoA thioesterase  Phenyl C100, encoded by k141_14_59.
- 3 Hydroxy 10 phenyldecanoic acid + ATP + CoA → 3 Hydroxyphenyldecanoyl CoA + AMP + Diphosphate in the cytosol. R 3 Hydroxyacid Acyl CoA Synthetase  Phenyl C100, no gene assigned.
- 3 Oxophenylbutanoyl CoA + H+ + NADPH ⇌ 3 Hydroxyphenylbutanoyl CoA + NADP+ in the cytosol. R  Hydroxyacyl CoANADP oxidoreductase, no gene assigned.
- 3 Hydroxyphenylbutanoyl CoA ⇌ H2O + 4 Phenyl but 2 enoyl CoA in the cytosol. 3 hydroxyacyl Coa dehydratase   3R  3 hydroxyphenylbutanoyl CoA, no gene assigned.
- 3 Hydroxyphenylbutanoyl CoA + H2O → 3 Hydroxyphenylbutanoic acid + CoA + H+ in the cytosol. R hydroxy phenyl acyl CoA thioesterase  Phenyl C40, encoded by k141_14_59.
- 3 Hydroxyphenylbutanoic acid + ATP + CoA → 3 Hydroxyphenylbutanoyl CoA + AMP + Diphosphate in the cytosol. R 3 Hydroxyacid Acyl CoA Synthetase  Phenyl C40, no gene assigned.
- 3 Oxophenylpentanoyl CoA + H+ + NADPH ⇌ 3 Hydroxyphenylpentanoyl CoA + NADP+ in the cytosol. R  Hydroxyacyl CoANADP oxidoreductase, no gene assigned.
- 3 Hydroxyphenylpentanoyl CoA ⇌ H2O + Phenyl pent 2 enoyl CoA in the cytosol. 3 hydroxyacyl Coa dehydratase   3R  3 hydroxyphenylpentanoyl CoA, no gene assigned.
- 3 Hydroxyphenylpentanoyl CoA + H2O → 3 Hydroxy 5 phenylpentanoic acic + CoA + H+ in the cytosol. R hydroxy phenyl acyl CoA thioesterase  Phenyl C50, encoded by k141_14_59.
- 3 Hydroxy 5 phenylpentanoic acic + ATP + CoA → 3 Hydroxyphenylpentanoyl CoA + AMP + Diphosphate in the cytosol. R 3 Hydroxyacid Acyl CoA Synthetase  Phenyl C50, no gene assigned.
- 3 Oxophenylhexanoyl CoA + H+ + NADPH ⇌ 3 Hydroxyphenylhexanoyl CoA + NADP+ in the cytosol. R  Hydroxyacyl CoANADP oxidoreductase, no gene assigned.
- 3 Hydroxyphenylhexanoyl CoA ⇌ H2O + Phenyl hexa 2 enoyl CoA in the cytosol. 3 hydroxyacyl Coa dehydratase   3R  3 hydroxyphenylhexanoyl CoA, no gene assigned.
- 3 Hydroxyphenylhexanoyl CoA + H2O → 3 Hydroxy 6 phenylhexanoic acid + CoA + H+ in the cytosol. R hydroxy phenyl acyl CoA thioesterase  Phenyl C60, encoded by k141_14_59.
- 3 Hydroxy 6 phenylhexanoic acid + ATP + CoA → 3 Hydroxyphenylhexanoyl CoA + AMP + Diphosphate in the cytosol. R 3 Hydroxyacid Acyl CoA Synthetase  Phenyl C60, no gene assigned.
- 3 Oxophenylheptanoyl CoA + H+ + NADPH ⇌ 3 Hydroxyphenylheptanoyl CoA + NADP+ in the cytosol. R  Hydroxyacyl CoANADP oxidoreductase, no gene assigned.
- 3 Hydroxyphenylheptanoyl CoA ⇌ H2O + Phenyl hepta 2 enoyl CoA in the cytosol. 3 hydroxyacyl Coa dehydratase   3R  3 hydroxyphenylheptanoyl CoA, no gene assigned.
- 3 Hydroxyphenylheptanoyl CoA + H2O → 3 Hydroxy 7 phenylheptanoic acid + CoA + H+ in the cytosol. R hydroxy phenyl acyl CoA thioesterase  Phenyl C70, encoded by k141_14_59.
- 3 Hydroxy 7 phenylheptanoic acid + ATP + CoA → 3 Hydroxyphenylheptanoyl CoA + AMP + Diphosphate in the cytosol. R 3 Hydroxyacid Acyl CoA Synthetase  Phenyl C70, no gene assigned.
- 3 Oxophenyloctanoyl CoA + H+ + NADPH ⇌ 3 Hydroxyphenyloctanoyl CoA + NADP+ in the cytosol. R  Hydroxyacyl CoANADP oxidoreductase, no gene assigned.
- 3 Hydroxyphenyloctanoyl CoA ⇌ H2O + Phenyl octa 2 enoyl CoA in the cytosol. 3 hydroxyacyl Coa dehydratase   3R  3 hydroxyphenyloctanoyl CoA, no gene assigned.
- 3 Hydroxyphenyloctanoyl CoA + H2O → 3 Hydroxy 8 phenyloctanoic acid + CoA + H+ in the cytosol. R hydroxy phenyl acyl CoA thioesterase  Phenyl C80, encoded by k141_14_59.
- 3 Hydroxy 8 phenyloctanoic acid + ATP + CoA → 3 Hydroxyphenyloctanoyl CoA + AMP + Diphosphate in the cytosol. R 3 Hydroxyacid Acyl CoA Synthetase  Phenyl C80, no gene assigned.
- 3 Oxophenylnonanoyl CoA + H+ + NADPH ⇌ 3 Hydroxyphenylnonanoyl CoA + NADP+ in the cytosol. R  Hydroxyacyl CoANADP oxidoreductase, no gene assigned.
- 3 Hydroxyphenylnonanoyl CoA ⇌ H2O + Phenyl nona 2 enoyl CoA in the cytosol. 3 hydroxyacyl Coa dehydratase   3R  3 hydroxyphenylnonanoyl CoA, no gene assigned.
- 3 Hydroxyphenylnonanoyl CoA + H2O → 3 Hydroxy 9 phenylnonanoic acid + CoA + H+ in the cytosol. R hydroxy phenyl acyl CoA thioesterase  Phenyl C90, encoded by k141_14_59.
- 3 Hydroxy 9 phenylnonanoic acid + ATP + CoA → 3 Hydroxyphenylnonanoyl CoA + AMP + Diphosphate in the cytosol. R 3 Hydroxyacid Acyl CoA Synthetase  Phenyl C90, no gene assigned.
- 3 Oxo 6 acetylthiohexanoyl CoA + H+ + NADPH ⇌ 3 Hydroxy 6 acetylthiohexanoyl CoA + NADP+ in the cytosol. R  Hydroxyacyl CoANADP oxidoreductase, no gene assigned.
- 3 Hydroxy 6 acetylthiohexanoyl CoA ⇌ 6 acetylthiohex 2 enoyl CoA + H2O in the cytosol. 3 hydroxyacyl Coa dehydratase   3R  3 hydroxy 6 acetylthiohexanoyl CoA, no gene assigned.
- 3 Hydroxy 6 acetylthiohexanoyl CoA + H2O → 3 Hydroxy 6acetylthiohexanoic acid + CoA + H+ in the cytosol. R hydroxy acetylthio acyl CoA thioesterase  Acetylthio C60, encoded by k141_14_59.
- 3 Hydroxy 6acetylthiohexanoic acid + ATP + CoA → 3 Hydroxy 6 acetylthiohexanoyl CoA + AMP + Diphosphate in the cytosol. R 3 Hydroxyacid Acyl CoA Synthetase  Acetylthio C60, no gene assigned.
- 3 hydroxydecanoic acid + ATP + CoA → (R)-Hydroxydecanoyl-CoA + AMP + Diphosphate in the cytosol. R 3 Hydroxyacid Acyl CoA Synthetase  C100, no gene assigned.
- (R)-Hydroxydecanoyl-CoA + H2O → 3 hydroxydecanoic acid + CoA + H+ in the cytosol. R hydroxy acyl CoA thioesterase  C100, encoded by k141_14_59.
- 3 Hydroxydodecanoic acid + ATP + CoA → (R)-3-Hydroxydodecanoyl-CoA + AMP + Diphosphate in the cytosol. R 3 Hydroxyacid Acyl CoA Synthetase  C120, no gene assigned.
- (R)-3-Hydroxydodecanoyl-CoA + H2O → 3 Hydroxydodecanoic acid + CoA + H+ in the cytosol. R hydroxy acyl CoA thioesterase  C120, encoded by k141_14_59.
- 3 Hydroxydodecanoic 5 en acid + ATP + CoA → (R)-Hydroxydodecanoyl-5-en-CoA + AMP + Diphosphate in the cytosol. R 3 Hydroxyacid Acyl CoA Synthetase  C121, no gene assigned.
- (R)-Hydroxydodecanoyl-5-en-CoA + H2O → 3 Hydroxydodecanoic 5 en acid + CoA + H+ in the cytosol. R hydroxy acyl CoA thioesterase  C121, encoded by k141_14_59.
- 3 Hydroxydodecanoic 6 en acid + ATP + CoA → 3 hydroxy 6Z dodedecenyl CoA + AMP + Diphosphate in the cytosol. R 3 Hydroxyacid Acyl CoA Synthetase  C121d6, no gene assigned.
- 3 hydroxy 6Z dodedecenyl CoA + H2O → 3 Hydroxydodecanoic 6 en acid + CoA + H+ in the cytosol. R hydroxy acyl CoA thioesterase  C121d6, encoded by k141_14_59.
- 3 Hydroxytetradecanoic acid + ATP + CoA → (R)-3-hydroxytetradecanoyl-coa + AMP + Diphosphate in the cytosol. R 3 Hydroxyacid Acyl CoA Synthetase  C140, no gene assigned.
- (R)-3-hydroxytetradecanoyl-coa + H2O → 3 Hydroxytetradecanoic acid + CoA + H+ in the cytosol. R hydroxy acyl CoA thioesterase  C140, encoded by k141_14_59.
- 3 hydroxy cis myristol 7 en + ATP + CoA → (R)-3-hydroxy-cis-myristol-7-eoyl-CoA + AMP + Diphosphate in the cytosol. R 3 Hydroxyacid Acyl CoA Synthetase  C141, no gene assigned.
- (R)-3-hydroxy-cis-myristol-7-eoyl-CoA + H2O → 3 hydroxy cis myristol 7 en + CoA + H+ in the cytosol. R hydroxy acyl CoA thioesterase  C141, encoded by k141_14_59.
- 3 hydroxy 5Z 8Z tetradecedienic acid + ATP + CoA → 3 hydroxy 5Z 8Z tetradecedienyl CoA + AMP + Diphosphate in the cytosol. R 3 Hydroxyacid Acyl CoA Synthetase  C142, no gene assigned.
- 3 hydroxy 5Z 8Z tetradecedienyl CoA ⇌ H2O + Trans cis cis tetradec 2 5 8 trienoyl CoA in the cytosol. 3 hydroxyacyl Coa dehydratase   3R  3 hydroxy 5Z 8Z  tetradecedienyl CoA, no gene assigned.
- 3 hydroxy 5Z 8Z tetradecedienyl CoA + H2O → 3 hydroxy 5Z 8Z tetradecedienic acid + CoA + H+ in the cytosol. R hydroxy acyl CoA thioesterase  C142, encoded by k141_14_59.
- 3 Hydroxyhexadecanoic acid + ATP + CoA → 3 Hydroxyhexadecanoyl CoA + AMP + Diphosphate in the cytosol. R 3 Hydroxyacid Acyl CoA Synthetase  C160, no gene assigned.
- 3 Hydroxyhexadecanoyl CoA + H2O → 3 Hydroxyhexadecanoic acid + CoA + H+ in the cytosol. R hydroxy acyl CoA thioesterase  C160, encoded by k141_14_59.
- 3 Hydroxypentanoic acid + ATP + CoA → 3 Hydroxpypentoyl CoA + AMP + Diphosphate in the cytosol. R 3 Hydroxyacid Acyl CoA Synthetase  C50, no gene assigned.
- 3 Hydroxpypentoyl CoA + H2O → 3 Hydroxypentanoic acid + CoA + H+ in the cytosol. R hydroxy acyl CoA thioesterase  C50, encoded by k141_14_59.
- 3 hydroxyhexanoic acid + ATP + CoA → (R)-Hydroxyhexanoyl-CoA + AMP + Diphosphate in the cytosol. R 3 Hydroxyacid Acyl CoA Synthetase  C60, no gene assigned.
- (R)-Hydroxyhexanoyl-CoA + H2O → 3 hydroxyhexanoic acid + CoA + H+ in the cytosol. R hydroxy acyl CoA thioesterase  C60, encoded by k141_14_59.
- 3 hydroxyoctanoic acid + ATP + CoA → (R)-Hydroxyoctanoyl-CoA + AMP + Diphosphate in the cytosol. R 3 Hydroxyacid Acyl CoA Synthetase  C80, no gene assigned.
- (R)-Hydroxyoctanoyl-CoA + H2O → 3 hydroxyoctanoic acid + CoA + H+ in the cytosol. R hydroxy acyl CoA thioesterase  C80, encoded by k141_14_59.
- 3 Hydroxy 4 acetylthiobutanoic acid + ATP + CoA → 3 Hydroxy 4 acetylthiobutanyl CoA + AMP + Diphosphate in the cytosol. R 3 Hydroxyacid Acyl CoA Synthetase  Acetylthio C40, no gene assigned.
- 3 Hydroxy 4 acetylthiobutanyl CoA + H2O → 3 Hydroxy 4 acetylthiobutanoic acid + CoA + H+ in the cytosol. R hydroxy acetylthio acyl CoA thioesterase  Acetylthio C40, encoded by k141_14_59.